blankName (QuantitativeBiology/ai-hackathon-humangem): Tryptophan metabolism
Organism: Homo sapiens
17 reactions and 21 genes.

1. (S)-3-hydroxybutanoyl-CoA hydro-lyase (MAR03164), EC 4.2.1.17
   crotonyl-CoA + H2O → (S)-3-hydroxybutyryl-CoA  (mitochondria)
   Genes: ECHS1
   Evidence: PMID 1735445, 8012501, 8188243, 13295248

2. (S)-3-Hydroxybutanoyl-CoA:NAD+ oxidoreductase (MAR03166), EC 1.1.1.35, 1.1.1.211
   (S)-3-hydroxybutyryl-CoA + NAD+ → acetoacetyl-CoA + H+ + NADH  (mitochondria)
   Genes: HSD17B10 and HADHA and HADH
   Evidence: PMID 10231530, 10329704, 1651711, 1735445, 6773478, 7150615, 8188243, 8687463, 9553139, 8687463, 10231530

3. acetyl-CoA:acetyl-CoA C-acetyltransferase (MAR03885), EC 2.3.1.9
   acetoacetyl-CoA + CoA ⇌ 2 acetyl-CoA  (mitochondria)
   Genes: ACAT1
   Evidence: PMID 10064897, 10806397, 1121274, 11330060, 15733928, 1679347, 16927236, 17236799, 1735445, 1979337, 3194209, 6131897, 6378901, 7911016, 8241273, 3709573

4. MAR04250
   2-amino-3-carboxymuconate semialdehyde → H+ + H2O + quinolinate  (cytosol)

5. MAR08091, EC 4.1.1.28
   3-hydroxy-L-kynurenine + H+ → 3-hydroxykynurenamine + CO2  (cytosol)
   Genes: DDC

6. 3-Hydroxykynurenamine:oxygen oxidoreductase(deaminating)(flavin-containing) (MAR08092), EC 1.4.3.4
   3-hydroxykynurenamine + O2 → 4,8-dihydroxyquinoline + H+ + H2O2 + NH3  (cytosol)
   Genes: MAOB or MAOA

7. Indole-3-acetaldehyde:NAD+ oxidoreductase (MAR08563), EC 1.2.1.4, 1.2.1.5
   H2O + indole-3-acetaldehyde + NAD+ → 2 H+ + indoleacetate + NADH  (mitochondria)
   Genes: ALDH2 or ALDH1B1 or ALDH7A1

8. MAR08566, EC 1.14.14.1
   H+ + melatonin + NADPH + O2 → 6-hydroxymelatonin + H2O + NADP+  (cytosol)
   Genes: CYP1B1 or CYP1A1 or CYP1A2 or CYP2C19

9. MAR03119, EC 3.4.21.59
   H2O + melatonin ⇌ 6-hydroxymelatonin + 2 H+  (cytosol)
   Evidence: PMID 12044950

10. Kynurenine-Oxoglutarate Transaminase (MAR02765), EC 2.6.1.7
   AKG + kynurenine → glutamate + H2O + 4-hydroxy-2-quinolinecarboxylic acid  (mitochondria)
   Genes: AADAT or KYAT3
   Evidence: PMID 10756023

11. Kynurenine-Oxoglutarate Transaminase (MAR03048), EC 2.6.1.7
   AKG + 3-hydroxy-L-kynurenine ⇌ glutamate + H2O + xanthurenate  (mitochondria)
   Genes: AADAT
   Evidence: PMID 10559215, 8908429

12. Alcohol Dehydrogenase (MAR02858), EC 1.1.1.1
   NADP+ + 5-hydroxytryptophol ⇌ H+ + NADPH + 5-hydroxyindoleacetaldehyde  (mitochondria)
   Genes: ADHFE1
   Evidence: PMID 10336614

13. 5-Hydroxyindoleacetaldehyde:NAD+ Oxidoreductase, Mitochondrial (MAR00051), EC 1.5.1.12
   H2O + NAD+ + 5-hydroxyindoleacetaldehyde → 2 H+ + NADH + 5-hydroxyindoleacetate  (mitochondria)
   Genes: ALDH2 or ALDH1B1
   Evidence: PMID 11306106

14. MAR03120, EC 2.5.1.18
   4 H+ + 3 melatonin + 4 O2- → 3 formyl-N-acetyl-5-methoxykynurenamine + 2 H2O  (cytosol)
   Evidence: PMID 12044950

15. Glutathione Transferase (MAR03124), EC 2.5.1.18
   GSH + 3-hydroxykynurenine-O-beta-D-glucoside ⇌ H2O + glutathionyl-3-hydroxykynurenine glucoside  (mitochondria)
   Genes: MGST1 or GSTZ1 or GSTK1
   Evidence: PMID 10409626

16. MAR03168, EC 3.4.15.1
   H2O + melatonin ⇌ H+ + melatonin radical  (cytosol)
   Evidence: PMID 12044950

17. MAR03255
   melatonin radical → cyclic-3-hydroxymelatonin + H+  (cytosol)
   Evidence: PMID 12044950

Genes: ECHS1, HSD17B10, HADHA, HADH, ACAT1, DDC, MAOB, MAOA, ALDH2, ALDH1B1, ALDH7A1, CYP1B1, CYP1A1, CYP1A2, CYP2C19, AADAT, KYAT3, ADHFE1, MGST1, GSTZ1, GSTK1